Model Exported from COBRA Toolbox (emilpaulitz/PCM): MetaCyc:NAD de novo biosynthesis I
Organism: an organism or community that the file does not name
6 reactions and 2 genes.

reaction | equation | compartment | EC | gene rule | PMID
L-aspartate:oxygen oxidoreductase | O2, oxygen + Aspartate -> Hydrogen peroxide + iminoaspartate | chloroplast | 1.4.3.16 | ATSah_0_5G22570 | -
Quinolinate synthase | glycerone phosphate + iminoaspartate -> 2 H2O, water + Orthophosphate + H+, proton + quinolinate | chloroplast | 2.5.1.72 | ATSah_0_5G48710 | -
deamido-NAD+:L-glutamine amido-ligase (AMP-forming) | H2O, water + Adenosine 5-triphosphate + Glutamine + Deamino-NAD+ -> Nicotinamide adenine dinucleotide + Diphosphate, Pyrophosphate + Adenosine 5-monophosphate + Glutamate + H+, proton | chloroplast | 6.3.5.1 | - | -
quinolinic acid phosphoribosyltransferase | 2 H+, proton + 5-Phosphoribosyl 1-pyrophosphate + quinolinate -> CO2, carbon dioxide + Diphosphate, Pyrophosphate + Nicotinic acid ribonucleotide | chloroplast | 2.4.2.19 | - | -
ATP:nicotinamide-nucleotide adenylyltransferase | Adenosine 5-triphosphate + H+, proton + Nicotinic acid ribonucleotide -> Diphosphate, Pyrophosphate + Deamino-NAD+ | chloroplast | 2.7.7.1, 2.7.7.18 | - | -
deamido-NAD+:ammonia ligase (AMP-forming) | Adenosine 5-triphosphate + Ammonia + Deamino-NAD+ -> Nicotinamide adenine dinucleotide + Diphosphate, Pyrophosphate + Adenosine 5-monophosphate + H+, proton | chloroplast | 6.3.1.5, 6.3.5.1 | - | -

Genes: ATSah_0_5G22570, ATSah_0_5G48710